One subsystem of AGORA2 Escherichia coli EC1850, a genome-scale metabolic model of Escherichia coli EC1850, version 2.01: 3 reactions and 2 genes.

1. 3-oxoadipyl-CoA thiolase, EC 2.3.1.174
   Coenzyme A + 3-Oxoadipyl-CoA => Acetyl-CoA + Succinyl-CoA  (cytosol)

2. 1,2-dihydrodihydroxybenzoate dehydrogenase, EC 1.3.1.25
   cis-1,2-dihydroxycyclohexa-3,5-diene-1-carboxylate + Nicotinamide adenine dinucleotide => Catechol + Carbon dioxide + proton + Nicotinamide adenine dinucleotide - reduced  (cytosol)
   Genes: WP_000347633.1
   MetaNetX MNXR989

3. benzoylformate carboxy-lyase
   Benzoylformate + proton <=> Benzaldehyde + Carbon dioxide  (cytosol)
   Genes: BB97_RS13830

Subsystem: Benzoate degradation